Pathway: Microbial metabolism in diverse environments - Clavibacter nebraskensis (part 1 of 2)
KEGG pathway cmc01120
Organism: Clavibacter nebraskensis (Prokaryotes > Bacteria > Actinomycetota > Clavibacter)
Genes are placed on KEGG's reference pathway by orthology. The organism may not use every step.
Class: Pathway map

## Pentose phosphate pathway (Pentose phosphate cycle) (module M00004, complete in this genome)
(1) beta-D-Glucose 6-phosphate <=> D-Glucono-1,5-lactone 6-phosphate. beta-D-Glucose 6-phosphate + NADP+ <=> D-Glucono-1,5-lactone 6-phosphate + NADPH + H+ (R02736, EC 1.1.1.363, 1.1.1.49). Catalysed by glucose-6-phosphate 1-dehydrogenase: zwfB (CMN_01038), zwfA1 (CMN_01497), zwfA2 (CMN_01717). Alternatively: beta-D-Glucose 6-phosphate + NAD+ <=> D-Glucono-1,5-lactone 6-phosphate + NADH + H+ (R10907, EC 1.1.1.363). Catalysed by glucose-6-phosphate 1-dehydrogenase: zwfB, zwfA1, zwfA2.
(2) D-Glucono-1,5-lactone 6-phosphate <=> 6-Phospho-D-gluconate. D-Glucono-1,5-lactone 6-phosphate + H2O <=> 6-Phospho-D-gluconate (R02035, EC 3.1.1.31). Catalysed by 6-phosphogluconolactonase: pglA (CMN_01719); 6-phosphogluconolactonase: CMN_01571.
(3) 6-Phospho-D-gluconate <=> D-Ribulose 5-phosphate. 6-Phospho-D-gluconate + NADP+ <=> D-Ribulose 5-phosphate + CO2 + NADPH + H+ (R01528, EC 1.1.1.44). Catalysed by 6-phosphogluconate dehydrogenase: gnd (CMN_00003), gndA2 (CMN_02247). Alternatively: 6-Phospho-D-gluconate + NAD+ <=> D-Ribulose 5-phosphate + CO2 + NADH + H+ (R10221, EC 1.1.1.343). Catalysed by 6-phosphogluconate dehydrogenase: gnd, gndA2.
(4) D-Ribulose 5-phosphate <=> D-Xylulose 5-phosphate (R01529, EC 5.1.3.1). Catalysed by ribulose-phosphate 3-epimerase: rpeA (CMN_01753).
(5) From the product of step 3: D-Ribulose 5-phosphate <=> D-Ribose 5-phosphate. D-Ribose 5-phosphate <=> D-Ribulose 5-phosphate (R01056, EC 5.3.1.6). Catalysed by ribose 5-phosphate isomerase B: rpiB (CMN_00742), rpiA (CMN_01435).
(6) D-Ribose 5-phosphate + D-Xylulose 5-phosphate <=> Sedoheptulose 7-phosphate + D-Glyceraldehyde 3-phosphate. Sedoheptulose 7-phosphate + D-Glyceraldehyde 3-phosphate <=> D-Ribose 5-phosphate + D-Xylulose 5-phosphate (R01641, EC 2.2.1.1). Catalysed by transketolase: tktA (CMN_01714).
(7) Sedoheptulose 7-phosphate + D-Glyceraldehyde 3-phosphate <=> D-Erythrose 4-phosphate + D-Fructose 6-phosphate (R08575, EC 2.2.1.2). Catalysed by transaldolase: tal (CMN_01715).
(8) D-Erythrose 4-phosphate + D-Xylulose 5-phosphate <=> D-Fructose 6-phosphate + D-Glyceraldehyde 3-phosphate. D-Fructose 6-phosphate + D-Glyceraldehyde 3-phosphate <=> D-Erythrose 4-phosphate + D-Xylulose 5-phosphate (R01067, EC 2.2.1.1). Catalysed by transketolase: tktA.
(9) D-Fructose 6-phosphate <=> alpha-D-Glucose 6-phosphate. alpha-D-Glucose 6-phosphate <=> D-Fructose 6-phosphate (R13199, EC 5.3.1.9). Catalysed by glucose-6-phosphate isomerase: pgiA (CMN_01716).
(10) alpha-D-Glucose 6-phosphate <=> beta-D-Glucose 6-phosphate (R02739, EC 5.3.1.9). Catalysed by glucose-6-phosphate isomerase: pgiA.

## Methylcitrate cycle (module M00982, complete in this genome)
(1) Oxaloacetate + Propanoyl-CoA <=> 2-Methylcitrate. 2-Methylcitrate + CoA <=> Propanoyl-CoA + Oxaloacetate + H2O (R00931, EC 2.3.3.5). Catalysed by 2-methylcitrate synthase: gltA1 (CMN_02327).
(2) 2-Methylcitrate <=> 2-Methyl-trans-aconitate. Reaction R11263. No gene is listed for this step.
(3) 2-Methyl-trans-aconitate <=> (Z)-But-2-ene-1,2,3-tricarboxylate. Reaction R11264. No gene is listed for this step.
* Alternative to steps 2-3: 2-Methylcitrate <=> (Z)-But-2-ene-1,2,3-tricarboxylate. 2-Methylcitrate <=> (Z)-But-2-ene-1,2,3-tricarboxylate + H2O (R04424, EC 4.2.1.79). Catalysed by 2-methylcitrate dehydratase: prpD (CMN_02336).
(4) (Z)-But-2-ene-1,2,3-tricarboxylate <=> (2S,3R)-3-Hydroxybutane-1,2,3-tricarboxylate. (2S,3R)-3-Hydroxybutane-1,2,3-tricarboxylate <=> (Z)-But-2-ene-1,2,3-tricarboxylate + H2O (R04425, EC 4.2.1.99). Catalysed by aconitate hydratase A / 2-methylisocitrate dehydratase: acnA (CMN_01639).
(5) (2S,3R)-3-Hydroxybutane-1,2,3-tricarboxylate <=> Succinate. (2S,3R)-3-Hydroxybutane-1,2,3-tricarboxylate <=> Pyruvate + Succinate (R00409, EC 4.1.3.30). Catalysed by methylisocitrate lyase: prpB (CMN_02335).
(6) Succinate <=> Fumarate. Quinone + Succinate <=> Hydroquinone + Fumarate (R02164, EC 1.3.5.1). Catalysed by succinate dehydrogenase flavoprotein subunit: sdhA (CMN_00932); succinate dehydrogenase iron-sulfur subunit: sdhB (CMN_00931); succinate dehydrogenase cytochrome b subunit: sdhC (CMN_00934); succinate dehydrogenase membrane anchor subunit: sdhD (CMN_00933).
(7) Fumarate <=> (S)-Malate. (S)-Malate <=> Fumarate + H2O (R01082, EC 4.2.1.2). Catalysed by fumarate hydratase, class II: fumC (CMN_02208).
(8) (S)-Malate <=> Oxaloacetate. (S)-Malate + Quinone <=> Oxaloacetate + Hydroquinone (R00361, EC 1.1.5.4). Catalysed by malate dehydrogenase (quinone): mqoA (CMN_00866).

## Formaldehyde assimilation, ribulose monophosphate pathway (module M00345, complete in this genome)
(1) D-Ribulose 5-phosphate + Formaldehyde <=> D-arabino-Hex-3-ulose 6-phosphate (R05338, EC 4.1.2.43). Catalysed by 3-hexulose-6-phosphate synthase: sgaH (CMN_01092).
(2) D-arabino-Hex-3-ulose 6-phosphate <=> D-Fructose 6-phosphate (R05339, EC 5.3.1.27). Catalysed by 6-phospho-3-hexuloisomerase: CMN_01093.
(3) D-Fructose 6-phosphate <=> D-Fructose 1,6-bisphosphate. ATP + D-Fructose 6-phosphate <=> ADP + D-Fructose 1,6-bisphosphate (R00756, EC 2.7.1.11). Catalysed by ATP-dependent phosphofructokinase / diphosphate-dependent phosphofructokinase: pfkA (CMN_00565).
(4) D-Fructose 1,6-bisphosphate <=> D-Glyceraldehyde 3-phosphate. D-Fructose 1,6-bisphosphate <=> Glycerone phosphate + D-Glyceraldehyde 3-phosphate (R01068, EC 4.1.2.13). Catalysed by fructose-bisphosphate aldolase, class II: fbaA (CMN_02201).

## Phosphate acetyltransferase-acetate kinase pathway, acetyl-CoA => acetate (module M00579, complete in this genome)
(1) Acetyl-CoA <=> Acetyl phosphate. Acetyl-CoA + Orthophosphate <=> CoA + Acetyl phosphate (R00230, EC 2.3.1.8). Catalysed by phosphate acetyltransferase: ptaA (CMN_00857).
(2) Acetyl phosphate <=> Acetate. ATP + Acetate <=> ADP + Acetyl phosphate (R00315, EC 2.7.2.1). Catalysed by acetate kinase: ackA2 (CMN_00088), ackA1 (CMN_00858).

## Reductive pentose phosphate cycle (Calvin cycle) (module M00165, partly present)
(1) CO2 + D-Ribulose 1,5-bisphosphate <=> 3-Phospho-D-glycerate. Reaction R00024. No gene is listed for this step.
(2) 3-Phospho-D-glycerate <=> 3-Phospho-D-glyceroyl phosphate. ATP + 3-Phospho-D-glycerate <=> ADP + 3-Phospho-D-glyceroyl phosphate (R01512, EC 2.7.2.3). Catalysed by phosphoglycerate kinase: pgkA (CMN_01723).
(3) 3-Phospho-D-glyceroyl phosphate <=> D-Glyceraldehyde 3-phosphate. D-Glyceraldehyde 3-phosphate + Orthophosphate + NAD+ <=> 3-Phospho-D-glyceroyl phosphate + NADH + H+ (R01061, EC 1.2.1.12). Catalysed by glyceraldehyde 3-phosphate dehydrogenase (phosphorylating): gapA (CMN_01724).
(4) D-Glyceraldehyde 3-phosphate <=> Glycerone phosphate (R01015, EC 5.3.1.1). Catalysed by triosephosphate isomerase (TIM): tpiB (CMN_00741), tpiA (CMN_01722).
(5) D-Glyceraldehyde 3-phosphate + Glycerone phosphate <=> D-Fructose 1,6-bisphosphate. Reaction R01068 (fbaA), as in step 4 of module M00345.
(6) D-Fructose 1,6-bisphosphate <=> D-Fructose 6-phosphate. D-Fructose 1,6-bisphosphate + H2O <=> D-Fructose 6-phosphate + Orthophosphate (R00762, EC 3.1.3.11). Catalysed by fructose-1,6-bisphosphatase II: glpX (CMN_02693).
(7) D-Fructose 6-phosphate + D-Glyceraldehyde 3-phosphate <=> D-Erythrose 4-phosphate + D-Xylulose 5-phosphate. Reaction R01067 (tktA), as in step 8 of module M00004.
(8) D-Erythrose 4-phosphate + Glycerone phosphate <=> Sedoheptulose 1,7-bisphosphate. Sedoheptulose 1,7-bisphosphate <=> Glycerone phosphate + D-Erythrose 4-phosphate (R01829, EC 4.1.2.13). Catalysed by fructose-bisphosphate aldolase, class II: fbaA.
(9) From the product of step 7: D-Erythrose 4-phosphate + D-Fructose 6-phosphate <=> Sedoheptulose 7-phosphate + D-Glyceraldehyde 3-phosphate. Reaction R08575 (tal), as in step 7 of module M00004.
(10) From the product of step 8: Sedoheptulose 1,7-bisphosphate <=> Sedoheptulose 7-phosphate. Reaction R01845. No gene is listed for this step.
(11) Sedoheptulose 7-phosphate + D-Glyceraldehyde 3-phosphate <=> D-Ribose 5-phosphate + D-Xylulose 5-phosphate. Reaction R01641 (tktA), as in step 6 of module M00004.
(12) D-Ribose 5-phosphate <=> D-Ribulose 5-phosphate. Reaction R01056 (rpiB, rpiA), as in step 5 of module M00004.
(13) From the product of step 11: D-Xylulose 5-phosphate <=> D-Ribulose 5-phosphate. Reaction R01529 (rpeA), as in step 4 of module M00004.
(14) D-Ribulose 5-phosphate <=> D-Ribulose 1,5-bisphosphate. Reaction R01523. No gene is listed for this step.

## Reductive citrate cycle (Arnon-Buchanan cycle) (module M00173, partly present)
(1) Acetyl-CoA <=> Pyruvate. Reaction R01196 or R10866. No gene is listed for this step.
(2) Pyruvate <=> Phosphoenolpyruvate. Reaction R00199 or R00206. No gene is listed for this step.
(3) Phosphoenolpyruvate <=> Oxaloacetate. Orthophosphate + Oxaloacetate <=> H2O + Phosphoenolpyruvate + CO2 (R00345, EC 4.1.1.31). Catalysed by phosphoenolpyruvate carboxylase: ppcA (CMN_00341).
* Alternative to steps 2-3: Pyruvate <=> Oxaloacetate. ATP + Pyruvate + HCO3- <=> ADP + Orthophosphate + Oxaloacetate (R00344, EC 6.4.1.1). Catalysed by pyruvate carboxylase: pycA (CMN_01858).
(4) Oxaloacetate <=> (S)-Malate. Reaction R00342. No gene is listed for this step.
(5) (S)-Malate <=> Fumarate. Reaction R01082 (fumC), as in step 7 of module M00982.
(6) Fumarate <=> Succinate. Reaction R02164 (sdhA, sdhB, sdhC, sdhD), as in step 6 of module M00982.
(7) Succinate <=> Succinyl-CoA. ATP + Succinate + CoA <=> ADP + Orthophosphate + Succinyl-CoA (R00405, EC 6.2.1.5). Catalysed by succinyl-CoA synthetase alpha subunit: sucD (CMN_02503); succinyl-CoA synthetase beta subunit: sucC (CMN_02504).
(8) Succinyl-CoA <=> 2-Oxoglutarate. Reaction R01197. No gene is listed for this step.
(9) 2-Oxoglutarate <=> Isocitrate. Isocitrate + NADP+ <=> 2-Oxoglutarate + CO2 + NADPH + H+ (R00267, EC 1.1.1.42). Catalysed by isocitrate dehydrogenase: icdA (CMN_02492).
(10) Isocitrate <=> cis-Aconitate. Isocitrate <=> cis-Aconitate + H2O (R01900, EC 4.2.1.3). Catalysed by aconitate hydratase A / 2-methylisocitrate dehydratase: acnA.
(11) cis-Aconitate <=> Citrate. Citrate <=> cis-Aconitate + H2O (R01325, EC 4.2.1.3). Catalysed by aconitate hydratase A / 2-methylisocitrate dehydratase: acnA.
(12) Citrate <=> (3S)-Citryl-CoA. Reaction R01322. No gene is listed for this step.
(13) (3S)-Citryl-CoA <=> Oxaloacetate + Acetyl-CoA. Reaction R00354. No gene is listed for this step.

## Ectoine biosynthesis, aspartate => ectoine (module M00033, partly present)
(1) L-Aspartate <=> 4-Phospho-L-aspartate. ATP + L-Aspartate <=> ADP + 4-Phospho-L-aspartate (R00480, EC 2.7.2.4). Catalysed by aspartate kinase: lysC (CMN_00864).
(2) 4-Phospho-L-aspartate <=> L-Aspartate 4-semialdehyde. L-Aspartate 4-semialdehyde + Orthophosphate + NADP+ <=> 4-Phospho-L-aspartate + NADPH + H+ (R02291, EC 1.2.1.11). Catalysed by aspartate-semialdehyde dehydrogenase: asdA (CMN_00865).
(3) L-Aspartate 4-semialdehyde <=> L-2,4-Diaminobutanoate. L-Glutamate + L-Aspartate 4-semialdehyde <=> 2-Oxoglutarate + L-2,4-Diaminobutanoate (R06977, EC 2.6.1.76). Catalysed by diaminobutyrate-2-oxoglutarate transaminase: CMN_02841.
(4) L-2,4-Diaminobutanoate <=> N(gamma)-Acetyldiaminobutyrate. Reaction R06978. No gene is listed for this step.
(5) N(gamma)-Acetyldiaminobutyrate <=> Ectoine. Reaction R06979. No gene is listed for this step.

## Further reactions
* Acetyl-CoA <=> Malonyl-CoA. ATP + Acetyl-CoA + HCO3- <=> ADP + Orthophosphate + Malonyl-CoA (R00742, EC 6.4.1.2). Catalysed by acetyl-CoA/propionyl-CoA/long-chain acyl-CoA carboxylase, biotin carboxylase, biotin carboxyl carrier protein: accA (CMN_00954).
* Propenoyl-CoA <=> Propanoyl-CoA. Propanoyl-CoA + NADP+ <=> Propenoyl-CoA + NADPH + H+ (R00919, EC 1.3.1.-). Catalysed by acrylyl-CoA reductase (NADPH): CMN_00564.
* Propanoyl-CoA <=> (S)-Methylmalonyl-CoA. ATP + Propanoyl-CoA + HCO3- <=> ADP + Orthophosphate + (S)-Methylmalonyl-CoA (R01859, EC 6.4.1.3). Catalysed by acetyl-CoA/propionyl-CoA/long-chain acyl-CoA carboxylase, biotin carboxylase, biotin carboxyl carrier protein: accA; propionyl-CoA/long-chain acyl-CoA carboxylase carboxyl transferase subunit: accD (CMN_00962).
* Acetoacetyl-CoA <=> Acetyl-CoA. 2 Acetyl-CoA <=> CoA + Acetoacetyl-CoA (R00238, EC 2.3.1.16). Catalysed by acetyl-CoA acyltransferase: fadA (CMN_01642).
* Catechol <=> 2-Hydroxymuconate semialdehyde. Catechol + Oxygen <=> 2-Hydroxymuconate semialdehyde (R00816, EC 1.13.11.2). Catalysed by catechol 2,3-dioxygenase: CMN_01686.
* 4-Methylcatechol <=> 2-Hydroxy-5-methyl-cis,cis-muconic semialdehyde. 4-Methylcatechol + Oxygen <=> 2-Hydroxy-5-methyl-cis,cis-muconic semialdehyde (R05295, EC 1.13.11.2). Catalysed by catechol 2,3-dioxygenase: CMN_01686.
* Oxaloacetate + Acetyl-CoA <=> Citrate. Citrate + CoA <=> Acetyl-CoA + H2O + Oxaloacetate (R00351, EC 2.3.3.1, 2.3.3.5). Catalysed by citrate synthase: gltA2 (CMN_02139); 2-methylcitrate synthase: gltA1.
* Isocitrate <=> Oxalosuccinate. Isocitrate + NADP+ <=> Oxalosuccinate + NADPH + H+ (R01899, EC 1.1.1.42). Catalysed by isocitrate dehydrogenase: icdA.
* Oxalosuccinate <=> 2-Oxoglutarate. Oxalosuccinate <=> 2-Oxoglutarate + CO2 (R00268, EC 1.1.1.42). Catalysed by isocitrate dehydrogenase: icdA.
* 2-Oxoglutarate <=> L-Glutamate. L-Glutamate + NADP+ + H2O <=> 2-Oxoglutarate + Ammonia + NADPH + H+ (R00248, EC 1.4.1.13). Catalysed by glutamate synthase (NADPH) large chain: gltB (CMN_01740); glutamate synthase (NADPH) small chain: gltD (CMN_01739).
* 5-Aminopentanoate <=> 5-Oxopentanoate. 5-Aminopentanoate + 2-Oxoglutarate <=> 5-Oxopentanoate + L-Glutamate (R02274, EC 2.6.1.48). Catalysed by 4-aminobutyrate aminotransferase / (S)-3-amino-2-methylpropionate transaminase / 5-aminovalerate transaminase: gabT (CMN_02130).
* 5-Oxopentanoate <=> Glutarate. 5-Oxopentanoate + NAD+ + H2O <=> Glutarate + NADH + H+ (R02401, EC 1.2.1.20). Catalysed by succinate-semialdehyde dehydrogenase / glutarate-semialdehyde dehydrogenase: CMN_00108, gabD (CMN_00896).
* Glutaryl-CoA <=> Crotonoyl-CoA. Glutaryl-CoA + Electron-transferring flavoprotein <=> Crotonoyl-CoA + Reduced electron-transferring flavoprotein + CO2 (R02488, EC 1.3.8.6). Catalysed by glutaryl-CoA dehydrogenase: CMN_00990.
* Glycine <=> L-Serine. 5,10-Methylenetetrahydrofolate + Glycine + H2O <=> Tetrahydrofolate + L-Serine (R00945, EC 2.1.2.1). Catalysed by glycine hydroxymethyltransferase: glyA (CMN_02479).
* D-Glycerate <=> 2-Phospho-D-glycerate. D-Glycerate + ATP <=> 2-Phospho-D-glycerate + ADP (R08572, EC 2.7.1.165). Catalysed by glycerate 2-kinase: unnamed (CMN_02926).
* 2-Phospho-D-glycerate <=> Phosphoenolpyruvate. 2-Phospho-D-glycerate <=> Phosphoenolpyruvate + H2O (R00658, EC 4.2.1.11). Catalysed by enolase 1/2/3: eno (CMN_02238).
* trans-Cinnamate <=> cis-3-(3-Carboxyethenyl)-3,5-cyclohexadiene-1,2-diol. trans-Cinnamate + Oxygen + NADH + H+ <=> cis-3-(3-Carboxyethenyl)-3,5-cyclohexadiene-1,2-diol + NAD+ (R06783, EC 1.14.12.19). Catalysed by 3-phenylpropionate/trans-cinnamate dioxygenase ferredoxin component: CMN_01709.
* (3S)-3-Hydroxyadipyl-CoA <=> 3-Oxoadipyl-CoA. (3S)-3-Hydroxyadipyl-CoA + NAD+ <=> 3-Oxoadipyl-CoA + NADH + H+ (R06941, EC 1.1.1.157). Catalysed by 3-hydroxybutyryl-CoA dehydrogenase: unnamed protein product (CMN_00736).
* 3-Oxoadipyl-CoA <=> Succinyl-CoA. Succinyl-CoA + Acetyl-CoA <=> CoA + 3-Oxoadipyl-CoA (R00829, EC 2.3.1.16). Catalysed by acetyl-CoA acyltransferase: fadA.
* Acetate <=> Acetyl-CoA. ATP + Acetate + CoA <=> AMP + Diphosphate + Acetyl-CoA (R00235, EC 6.2.1.1). Catalysed by acetyl-CoA synthetase: acsA1 (CMN_00884), acsA2 (CMN_01768), CMN_01911.
* 10-Formyltetrahydrofolate <=> 5,10-Methenyltetrahydrofolate. 5,10-Methenyltetrahydrofolate + H2O <=> 10-Formyltetrahydrofolate + H+ (R01655, EC 3.5.4.9). Catalysed by methylenetetrahydrofolate dehydrogenase (NADP+) / methenyltetrahydrofolate cyclohydrolase: folD (CMN_02478).
* 5,10-Methenyltetrahydrofolate <=> 5,10-Methylenetetrahydrofolate. 5,10-Methylenetetrahydrofolate + NADP+ <=> 5,10-Methenyltetrahydrofolate + NADPH (R01220, EC 1.5.1.5). Catalysed by methylenetetrahydrofolate dehydrogenase (NADP+) / methenyltetrahydrofolate cyclohydrolase: folD.
* L-Lysine <=> Cadaverine. L-Lysine <=> Cadaverine + CO2 (R00462, EC 4.1.1.18). Catalysed by lysine decarboxylase: CMN_02059.
* Ascorbate <=> L-Ascorbate 6-phosphate. Protein N(pi)-phospho-L-histidine + Ascorbate <=> Protein histidine + L-Ascorbate 6-phosphate (R07671, EC 2.7.1.194). Catalysed by ascorbate PTS system EIIA or EIIAB component: CMN_00946; ascorbate PTS system EIIB component: CMN_00947.
* L-Ribulose 5-phosphate <=> D-Xylulose 5-phosphate (R05850, EC 5.1.3.4). Catalysed by L-ribulose-5-phosphate 4-epimerase: araD (CMN_00837).
* 3-Oxopropanoate <=> Acetyl-CoA. 3-Oxopropanoate + CoA + NAD+ <=> Acetyl-CoA + CO2 + NADH + H+ (R00705, EC 1.2.1.18, 1.2.1.27). Catalysed by malonate-semialdehyde dehydrogenase (acetylating) / methylmalonate-semialdehyde dehydrogenase: CMN_00731.
* 3-Oxopropanoate <=> Acetyl-CoA. 3-Oxopropanoate + CoA + NADP+ <=> Acetyl-CoA + CO2 + NADPH + H+ (R00706, EC 1.2.1.18). Catalysed by malonate-semialdehyde dehydrogenase (acetylating) / methylmalonate-semialdehyde dehydrogenase: CMN_00731.
* Thiosulfate <=> Tetrathionate. 2 Thiosulfate + Decylubiquinone <=> Tetrathionate + Decylubiquinol (R07177, EC 1.8.5.2). Catalysed by thiosulfate dehydrogenase (quinone) large subunit: CMN_00089.
* Acetaldehyde <=> Acetate. Acetaldehyde + NAD+ + H2O <=> Acetate + NADH + H+ (R00710, EC 1.2.1.3). Catalysed by aldehyde dehydrogenase (NAD+): CMN_00223.
* Glycolate <=> Glyoxylate. Glycolate + Oxygen <=> Glyoxylate + Hydrogen peroxide (R00475, EC 1.1.3.15). Catalysed by glycolate dehydrogenase FAD-linked subunit: CMN_02033.
* Glycolate <=> Glyoxylate. Glycolate + Acceptor <=> Glyoxylate + Reduced acceptor (R00476, EC 1.1.99.14). Catalysed by glycolate dehydrogenase FAD-linked subunit: CMN_02033.
* Pyruvate <=> Phosphoenolpyruvate. ATP + Pyruvate <=> ADP + Phosphoenolpyruvate (R00200, EC 2.7.1.40). Catalysed by pyruvate kinase: pykA (CMN_01738).
* Pyruvate <=> Acetyl-CoA. Pyruvate + CoA + NAD+ <=> Acetyl-CoA + CO2 + NADH + H+ (R00209, EC 1.2.1.104). Catalysed by pyruvate dehydrogenase E1 component: aceE (CMN_01601); dihydrolipoyl dehydrogenase: lpdB (CMN_01622); pyruvate dehydrogenase E2 component (dihydrolipoyllysine-residue acetyltransferase): aceF (CMN_01621).
* Succinate semialdehyde <=> Succinate. Succinate semialdehyde + NAD+ + H2O <=> Succinate + NADH + H+ (R00713, EC 1.2.1.16). Catalysed by succinate-semialdehyde dehydrogenase / glutarate-semialdehyde dehydrogenase: CMN_00108, gabD.
* Succinate semialdehyde <=> Succinate. Succinate semialdehyde + NADP+ + H2O <=> Succinate + NADPH + H+ (R00714, EC 1.2.1.16, 1.2.1.79). Catalysed by succinate-semialdehyde dehydrogenase / glutarate-semialdehyde dehydrogenase: CMN_00108, gabD.
* (S)-3-Hydroxybutanoyl-CoA <=> Acetoacetyl-CoA. (S)-3-Hydroxybutanoyl-CoA + NADP+ <=> Acetoacetyl-CoA + NADPH + H+ (R01976, EC 1.1.1.157). Catalysed by 3-hydroxybutyryl-CoA dehydrogenase: unnamed protein product.
* Oxaloacetate <=> Phosphoenolpyruvate. GTP + Oxaloacetate <=> GDP + Phosphoenolpyruvate + CO2 (R00431, EC 4.1.1.32). Catalysed by phosphoenolpyruvate carboxykinase (GTP): pckG (CMN_01450).
* Oxaloacetate <=> Phosphoenolpyruvate. ITP + Oxaloacetate <=> IDP + Phosphoenolpyruvate + CO2 (R00726, EC 4.1.1.32). Catalysed by phosphoenolpyruvate carboxykinase (GTP): pckG.
* Adipate semialdehyde <=> Adipate. Adipate semialdehyde + NADP+ + H2O <=> Adipate + NADPH + H+ (R05099, EC 1.2.1.4). Catalysed by NADP-dependent aldehyde dehydrogenase: CMN_00768.
* L-Glutamate <=> L-Glutamine. 2 L-Glutamate + NADP+ <=> L-Glutamine + 2-Oxoglutarate + NADPH + H+ (R00114, EC 1.4.1.13). Catalysed by glutamate synthase (NADPH) large chain: gltB; glutamate synthase (NADPH) small chain: gltD.
* 2-Oxoglutarate <=> Succinyl-CoA. 2-Oxoglutarate + CoA + NAD+ <=> Succinyl-CoA + CO2 + NADH + H+ (R08549, EC 1.2.1.105). Catalysed by dihydrolipoyl dehydrogenase: lpdB; multifunctional 2-oxoglutarate metabolism enzyme: sucA (CMN_01294).
* 4-Aminobutanoate <=> Succinate semialdehyde. 4-Aminobutanoate + 2-Oxoglutarate <=> Succinate semialdehyde + L-Glutamate (R01648, EC 2.6.1.19). Catalysed by 4-aminobutyrate aminotransferase / (S)-3-amino-2-methylpropionate transaminase / 5-aminovalerate transaminase: gabT.
* L-Glutamate <=> L-Glutamyl-tRNA(Glu). tRNA(Glu) + L-Glutamate + ATP <=> L-Glutamyl-tRNA(Glu) + Diphosphate + AMP (R05578, EC 6.1.1.17). Catalysed by glutamyl-tRNA synthetase: gltX (CMN_01074).
* L-Glutamyl-tRNA(Glu) <=> (S)-4-Amino-5-oxopentanoate. L-Glutamyl-tRNA(Glu) + NADPH + H+ <=> (S)-4-Amino-5-oxopentanoate + tRNA(Glu) + NADP+ (R04109, EC 1.2.1.70). Catalysed by glutamyl-tRNA reductase: hemA (CMN_00544).
* (S)-4-Amino-5-oxopentanoate <=> 5-Aminolevulinate. 5-Aminolevulinate <=> (S)-4-Amino-5-oxopentanoate (R02272, EC 5.4.3.8). Catalysed by glutamate-1-semialdehyde 2,1-aminomutase: hemL (CMN_00557).
* 5-Aminolevulinate <=> Porphobilinogen. 2 5-Aminolevulinate <=> Porphobilinogen + 2 H2O (R00036, EC 4.2.1.24). Catalysed by porphobilinogen synthase: hemB (CMN_00556).
* Porphobilinogen <=> Hydroxymethylbilane. 4 Porphobilinogen + H2O <=> Hydroxymethylbilane + 4 Ammonia (R00084, EC 2.5.1.61). Catalysed by hydroxymethylbilane synthase: hemC (CMN_00554).
* Hydroxymethylbilane <=> Uroporphyrinogen III. Hydroxymethylbilane <=> Uroporphyrinogen III + H2O (R03165, EC 4.2.1.75). Catalysed by uroporphyrinogen-III synthase: hemD (CMN_00555).
* 3-Phospho-D-glycerate <=> 3-Phosphonooxypyruvate. 3-Phospho-D-glycerate + NAD+ <=> 3-Phosphonooxypyruvate + NADH + H+ (R01513, EC 1.1.1.95). Catalysed by D-3-phosphoglycerate dehydrogenase / 2-oxoglutarate reductase: serA (CMN_01066).
